panAsp_v3 (panAsp-GEM): Drain reactions (Secondary metabolites)
Organism: Aspergillus
8 reactions.

Boundary reactions, cytoplasm, leaves the system: penicillin G; aflatoxin B1; aflatoxin G1; aflatoxin B2; aflatoxin G2; alpha-amylase; hydrogen.

Boundary reactions, extracellular, leaves the system: H2O.